Metabolic pathways - Pseudomonas syringae pv. syringae B728a (part 9 of 9)
KEGG pathway psb01100
Organism: Pseudomonas syringae pv. syringae B728a (Prokaryotes > Bacteria > other Gammaproteobacteria > Pseudomonas)
Derived from the reference map by orthology, which does not show that the pathway is active here.

[Further reactions]
  4-Hydroxy-2-oxoglutarate <=> Glyoxylate. 4-Hydroxy-2-oxoglutarate <=> Pyruvate + Glyoxylate (R00470, EC 4.1.3.42). Catalysed by 2-dehydro-3-deoxyphosphogluconate aldolase / (4S)-4-hydroxy-2-oxoglutarate aldolase: Psyr_1122.
  L-Asparagine <=> L-Aspartate. L-Asparagine + H2O <=> L-Aspartate + Ammonia (R00485, EC 3.5.1.1). Catalysed by L-asparaginase: Psyr_5053.
  Formamide <=> Ammonia. Formamide + H2O <=> Formate + Ammonia (R00524, EC 3.5.1.49). Catalysed by formamidase: Psyr_1166.
  Nitrile <=> Ammonia. Nitrile + 2 H2O <=> Carboxylate + Ammonia (R00540, EC 3.5.5.1). Catalysed by nitrilase: Psyr_0007.
  L-Asparagine <=> L-Aspartate. ATP + L-Aspartate + L-Glutamine + H2O <=> AMP + Diphosphate + L-Asparagine + L-Glutamate (R00578, EC 6.3.5.4). Catalysed by asparagine synthase (glutamine-hydrolysing): Psyr_3747, Psyr_4315.
  ITP <=> IMP. ITP + H2O <=> IMP + Diphosphate (R00720, EC 3.6.1.66). Catalysed by XTP/dITP diphosphohydrolase: Psyr_0472; nucleoside triphosphate diphosphatase: Psyr_3694.
  ITP <=> IDP. ATP + IDP <=> ADP + ITP (R00722, EC 2.7.4.6). Catalysed by nucleoside-diphosphate kinase: Psyr_1244.
  Ethanol <=> Acetaldehyde. Ethanol + NADP+ <=> Acetaldehyde + NADPH + H+ (R00746, EC 1.1.1.2). Catalysed by alcohol dehydrogenase (NADP+): Psyr_1992, Psyr_2431.
  Ethanol <=> Acetaldehyde. Ethanol + NAD+ <=> Acetaldehyde + NADH + H+ (R00754, EC 1.1.1.1). Catalysed by S-(hydroxymethyl)glutathione dehydrogenase / alcohol dehydrogenase: Psyr_1367, Psyr_2956; alcohol dehydrogenase: Psyr_3987.
  Mannitol <=> D-Fructose. Mannitol + NAD+ <=> D-Fructose + NADH + H+ (R00868, EC 1.1.1.67). Catalysed by mannitol 2-dehydrogenase: Psyr_2436.
  D-Sorbitol <=> D-Fructose. D-Sorbitol + NAD+ <=> D-Fructose + NADH + H+ (R00875, EC 1.1.1.-). Catalysed by galactitol 2-dehydrogenase / sorbitol dehydrogenase: Psyr_4813.
  D-Ribose <=> D-Ribose 5-phosphate. ATP + D-Ribose <=> ADP + D-Ribose 5-phosphate (R01051, EC 2.7.1.15). Catalysed by ribokinase: Psyr_2155, Psyr_4487.
  ADP-ribose <=> D-Ribose 5-phosphate. ADP-ribose + H2O <=> AMP + D-Ribose 5-phosphate (R01054, EC 3.6.1.13, 3.6.1.-). Catalysed by ADP-ribose diphosphatase: Psyr_0547; ADP compounds hydrolase: Psyr_4941.
  2-Oxosuccinamate <=> Oxaloacetate. 2-Oxosuccinamate + H2O <=> Oxaloacetate + Ammonia (R00348, EC 3.5.1.3). Catalysed by omega-amidase: Psyr_1254.
  Acyl-[acyl-carrier protein] <=> trans-2,3-Dehydroacyl-[acyl-carrier protein]. Acyl-[acyl-carrier protein] + NADP+ <=> trans-2,3-Dehydroacyl-[acyl-carrier protein] + NADPH + H+ (R01404, EC 1.3.1.10). Catalysed by enoyl-[acyl-carrier protein] reductase I: Psyr_1754.
  5-Methylcytosine <=> Thymine. 5-Methylcytosine + H2O <=> Thymine + Ammonia (R01411, EC 3.5.4.1). Catalysed by cytosine/creatinine deaminase: Psyr_3776.
  D-Xylose <=> D-Xylulose (R01432, EC 5.3.1.5). Catalysed by xylose isomerase: Psyr_2883.
  Cob(I)alamin <=> Cobamide coenzyme. ATP + Cob(I)alamin <=> Triphosphate + Cobamide coenzyme (R01492, EC 2.5.1.17). Catalysed by cob(I)alamin adenosyltransferase: Psyr_4090; cob(I)alamin adenosyltransferase: Psyr_3681.
  2-Amino-2-deoxy-D-gluconate <=> 2-Dehydro-3-deoxy-D-gluconate. 2-Amino-2-deoxy-D-gluconate <=> 2-Dehydro-3-deoxy-D-gluconate + Ammonia (R01544, EC 4.3.1.9). Catalysed by glucosaminate ammonia-lyase: Psyr_1016.
  Deoxycytidine <=> dCMP. dCMP + H2O <=> Deoxycytidine + Orthophosphate (R01664, EC 3.1.3.5). Catalysed by 5'-nucleotidase: Psyr_2075; 5'/3'-nucleotidase: Psyr_1371.
  Pyridoxal <=> Pyridoxine. Pyridoxine + NADP+ <=> Pyridoxal + NADPH + H+ (R01708, EC 1.1.1.65). Catalysed by pyridoxine 4-dehydrogenase: Psyr_3050.
  Pyridoxal <=> Pyridoxamine. Pyridoxamine + H2O + Oxygen <=> Pyridoxal + Ammonia + Hydrogen peroxide (R01710, EC 1.4.3.5). Catalysed by pyridoxamine 5'-phosphate oxidase: Psyr_3853.
  Pyridoxal <=> Pyridoxine. Pyridoxine + Oxygen <=> Pyridoxal + Hydrogen peroxide (R01711, EC 1.4.3.5). Catalysed by pyridoxamine 5'-phosphate oxidase: Psyr_3853.
  (R)-S-Lactoylglutathione <=> (R)-Lactate. (R)-S-Lactoylglutathione + H2O <=> Glutathione + (R)-Lactate (R01736, EC 3.1.2.6). Catalysed by hydroxyacylglutathione hydrolase: Psyr_1761.
  2-Keto-D-gluconic acid <=> D-Gluconic acid. D-Gluconic acid + NADP+ <=> 2-Keto-D-gluconic acid + NADPH + H+ (R01739, EC 1.1.1.215). Catalysed by glyoxylate/hydroxypyruvate/2-ketogluconate reductase: Psyr_1043.
  O-Acetyl-L-homoserine <=> L-Homoserine. Acetyl-CoA + L-Homoserine <=> CoA + O-Acetyl-L-homoserine (R01776, EC 2.3.1.31). Catalysed by homoserine O-acetyltransferase/O-succinyltransferase: Psyr_0474, Psyr_2638.
  Quinate <=> 3-Dehydroquinate. Quinate + NAD+ <=> 3-Dehydroquinate + NADH + H+ (R01872, EC 1.1.1.24). Catalysed by quinate/shikimate dehydrogenase (NAD+): Psyr_2132.
  Imidazole-4-acetaldehyde <=> Imidazole-4-acetate. Imidazole-4-acetaldehyde + NAD+ + H2O <=> Imidazole-4-acetate + NADH + H+ (R04065, EC 1.2.1.3). Catalysed by aldehyde dehydrogenase (NAD+): Psyr_3402, Psyr_3524.
  N-Methylhistamine <=> Methylimidazole acetaldehyde. N-Methylhistamine + H2O + Oxygen <=> Methylimidazole acetaldehyde + Ammonia + Hydrogen peroxide (R04674, EC 1.4.3.4). Catalysed by monoamine oxidase: Psyr_0455, Psyr_2888.
  Nicotinamide-beta-riboside <=> Nicotinamide D-ribonucleotide. Nicotinamide D-ribonucleotide + H2O <=> Nicotinamide-beta-riboside + Orthophosphate (R02323, EC 3.1.3.5). Catalysed by 5'-nucleotidase: Psyr_2075; 5'/3'-nucleotidase: Psyr_1371.
  Nicotinamide D-ribonucleotide <=> NAD+. NAD+ + H2O <=> AMP + Nicotinamide D-ribonucleotide (R00103, EC 3.6.1.22, 3.6.1.9). Catalysed by NAD+ diphosphatase: Psyr_2453; nucleoside triphosphate diphosphatase: Psyr_3694.
  Nicotinamide D-ribonucleotide <=> NAD+. ATP + Nicotinamide D-ribonucleotide <=> Diphosphate + NAD+ (R00137, EC 2.7.7.18). Catalysed by nicotinate-nucleotide adenylyltransferase: Psyr_4368.
  Nicotinamide D-ribonucleotide <=> Nicotinate D-ribonucleotide. Nicotinamide D-ribonucleotide + H2O <=> Nicotinate D-ribonucleotide + Ammonia (R02322, EC 3.5.1.42). Catalysed by nicotinamide-nucleotide amidase: Psyr_1377.
  Deoxyuridine <=> dUMP. dUMP + H2O <=> Deoxyuridine + Orthophosphate (R02102, EC 3.1.3.5). Catalysed by 5'-nucleotidase: Psyr_2075; 5'/3'-nucleotidase: Psyr_1371.
  (R)-Lactaldehyde <=> Methylglyoxal. (R)-Lactaldehyde + NAD+ <=> Methylglyoxal + NADH + H+ (R02527, EC 1.1.1.79). Catalysed by glyoxylate/hydroxypyruvate reductase: Psyr_0147.
  (R)-S-Lactoylglutathione <=> Methylglyoxal. (R)-S-Lactoylglutathione <=> Glutathione + Methylglyoxal (R02530, EC 4.4.1.5). Catalysed by lactoylglutathione lyase: Psyr_2973.
  beta-D-Fructose 6-phosphate <=> alpha-D-Glucose 6-phosphate. alpha-D-Glucose 6-phosphate <=> beta-D-Fructose 6-phosphate (R02740, EC 5.3.1.9). Catalysed by glucose-6-phosphate isomerase: Psyr_0826.
  2-Deoxy-D-ribose 5-phosphate <=> D-Glyceraldehyde 3-phosphate. 2-Deoxy-D-ribose 5-phosphate <=> D-Glyceraldehyde 3-phosphate + Acetaldehyde (R01066, EC 4.1.2.4). Catalysed by deoxyribose-phosphate aldolase: Psyr_0839, Psyr_4491.
  2-Deoxy-D-ribose 5-phosphate <=> Deoxyribose. 2-Deoxy-D-ribose 5-phosphate + ADP <=> Deoxyribose + ATP (R02750, EC 2.7.1.15, 2.7.1.229). Catalysed by ribokinase: Psyr_2155, Psyr_4487.
  3-Oxoacyl-[acyl-carrier protein] <=> (3R)-3-Hydroxyacyl-[acyl-carrier protein]. (3R)-3-Hydroxyacyl-[acyl-carrier protein] + NADP+ <=> 3-Oxoacyl-[acyl-carrier protein] + NADPH + H+ (R02767, EC 1.1.1.100). Catalysed by 3-oxoacyl-[acyl-carrier protein] reductase: Psyr_0423, Psyr_0644, Psyr_1647, Psyr_1892, Psyr_3542, Psyr_4075.
  (3R)-3-Hydroxyacyl-[acyl-carrier protein] <=> trans-2,3-Dehydroacyl-[acyl-carrier protein]. (3R)-3-Hydroxyacyl-[acyl-carrier protein] <=> trans-2,3-Dehydroacyl-[acyl-carrier protein] + H2O (R10208, EC 4.2.1.59). Catalysed by 3-hydroxyacyl-[acyl-carrier protein] dehydratase / trans-2-decenoyl-[acyl-carrier protein] isomerase: Psyr_2020; 3-hydroxyacyl-[acyl-carrier-protein] dehydratase: Psyr_1354.
  UDP-N-acetylmuramoyl-L-alanine <=> UDP-N-acetylmuramoyl-L-alanyl-D-glutamate. ATP + UDP-N-acetylmuramoyl-L-alanine + D-Glutamate <=> ADP + Orthophosphate + UDP-N-acetylmuramoyl-L-alanyl-D-glutamate (R02783, EC 6.3.2.9). Catalysed by UDP-N-acetylmuramoylalanine--D-glutamate ligase: Psyr_4104.
  UDP-N-acetylmuramoyl-L-alanyl-gamma-D-glutamyl-L-lysine <=> UDPMurNAc(oyl-L-Ala-D-gamma-Glu-L-Lys-D-Ala-D-Ala). ATP + UDP-N-acetylmuramoyl-L-alanyl-gamma-D-glutamyl-L-lysine + D-Alanyl-D-alanine <=> ADP + Orthophosphate + UDPMurNAc(oyl-L-Ala-D-gamma-Glu-L-Lys-D-Ala-D-Ala) (R04573, EC 6.3.2.10). Catalysed by UDP-N-acetylmuramoyl-tripeptide--D-alanyl-D-alanine ligase: Psyr_4106.
  UDPMurNAc(oyl-L-Ala-D-gamma-Glu-L-Lys-D-Ala-D-Ala) <=> MurAc(oyl-L-Ala-D-gamma-Glu-L-Lys-D-Ala-D-Ala)-diphospho-undecaprenol. UDPMurNAc(oyl-L-Ala-D-gamma-Glu-L-Lys-D-Ala-D-Ala) + di-trans,poly-cis-Undecaprenyl phosphate <=> UMP + MurAc(oyl-L-Ala-D-gamma-Glu-L-Lys-D-Ala-D-Ala)-diphospho-undecaprenol (R05629, EC 2.7.8.13). Catalysed by phospho-N-acetylmuramoyl-pentapeptide-transferase: Psyr_4105.
  MurAc(oyl-L-Ala-D-gamma-Glu-L-Lys-D-Ala-D-Ala)-diphospho-undecaprenol <=> Undecaprenyl-diphospho-N-acetylmuramoyl-(N-acetylglucosamine)-L-alanyl-gamma-D-glutamyl-L-lysyl-D-alanyl-D-alanine. MurAc(oyl-L-Ala-D-gamma-Glu-L-Lys-D-Ala-D-Ala)-diphospho-undecaprenol + UDP-N-acetyl-alpha-D-glucosamine <=> Undecaprenyl-diphospho-N-acetylmuramoyl-(N-acetylglucosamine)-L-alanyl-gamma-D-glutamyl-L-lysyl-D-alanyl-D-alanine + UDP (R05662, EC 2.4.1.227). Catalysed by UDP-N-acetylglucosamine--N-acetylmuramyl-(pentapeptide) pyrophosphoryl-undecaprenol N-acetylglucosamine transferase: Psyr_4102.
  XTP <=> Xanthosine 5'-phosphate. XTP + H2O <=> Xanthosine 5'-phosphate + Diphosphate (R02720, EC 3.6.1.66). Catalysed by XTP/dITP diphosphohydrolase: Psyr_0472.
  5-Hydroxyindoleacetaldehyde <=> Serotonin. Serotonin + H2O + Oxygen <=> 5-Hydroxyindoleacetaldehyde + Ammonia + Hydrogen peroxide (R02908, EC 1.4.3.4). Catalysed by monoamine oxidase: Psyr_0455, Psyr_2888.
  Pantetheine <=> Pantetheine 4'-phosphate. ATP + Pantetheine <=> ADP + Pantetheine 4'-phosphate (R02971, EC 2.7.1.33). Catalysed by type III pantothenate kinase: Psyr_4563.
  UDP-N-acetylmuramoyl-L-alanine <=> UDP-N-acetylmuramate. ATP + UDP-N-acetylmuramate + L-Alanine <=> ADP + Orthophosphate + UDP-N-acetylmuramoyl-L-alanine (R03193, EC 6.3.2.8). Catalysed by UDP-N-acetylmuramate--alanine ligase: Psyr_4101.
  4-Trimethylammoniobutanal <=> 4-Trimethylammoniobutanoate. 4-Trimethylammoniobutanal + NAD+ + H2O <=> 4-Trimethylammoniobutanoate + NADH + H+ (R03283, EC 1.2.1.3). Catalysed by aldehyde dehydrogenase (NAD+): Psyr_3402, Psyr_3524.
  2-Carboxy-2,5-dihydro-5-oxofuran-2-acetate <=> 3-Carboxy-cis,cis-muconate (R03307, EC 5.5.1.2). Catalysed by 3-carboxy-cis,cis-muconate cycloisomerase: Psyr_2125.
  3-Carboxy-cis,cis-muconate <=> 3,4-Dihydroxybenzoate. 3,4-Dihydroxybenzoate + Oxygen <=> 3-Carboxy-cis,cis-muconate (R01631, EC 1.13.11.3). Catalysed by protocatechuate 3,4-dioxygenase, alpha subunit: Psyr_2123; protocatechuate 3,4-dioxygenase, beta subunit: Psyr_2122.
  2-Carboxy-2,5-dihydro-5-oxofuran-2-acetate <=> 2-Oxo-2,3-dihydrofuran-5-acetate. 2-Carboxy-2,5-dihydro-5-oxofuran-2-acetate <=> 2-Oxo-2,3-dihydrofuran-5-acetate + CO2 (R03470, EC 4.1.1.44). Catalysed by 4-carboxymuconolactone decarboxylase: Psyr_2126, Psyr_4169.
  3'-AMP <=> Adenosine. 3'-AMP + H2O <=> Adenosine + Orthophosphate (R01562, EC 3.1.3.6). Catalysed by 5'/3'-nucleotidase: Psyr_1371.
  3'-UMP <=> Uridine. 3'-UMP + H2O <=> Uridine + Orthophosphate (R01877, EC 3.1.3.6). Catalysed by 5'/3'-nucleotidase: Psyr_1371.
  Cyanate <=> Carbamate. Cyanate + H+ + HCO3- <=> CO2 + Carbamate (R03546, EC 4.2.1.104). Catalysed by cyanate lyase: Psyr_3483.
  Carbamate <=> Carbamoyl phosphate. ATP + Carbamate <=> ADP + Carbamoyl phosphate (R01395, EC 2.7.2.2, 6.3.5.5). Catalysed by carbamate kinase: Psyr_2686; carbamoyl-phosphate synthase large subunit: carB; carbamoyl-phosphate synthase small subunit: Psyr_4192.
  D-Allose 6-phosphate <=> D-Allulose 6-phosphate (R09030, EC 5.3.1.6). Catalysed by ribose 5-phosphate isomerase B: Psyr_2572.
  Hydrogen selenide <=> Selenophosphoric acid. ATP + Hydrogen selenide + H2O <=> AMP + Selenophosphoric acid + Orthophosphate (R03595, EC 2.7.9.3). Catalysed by selenide, water dikinase: Psyr_0696.
  Glutaminyl-tRNA <=> L-Glutamine. ATP + L-Glutamine + tRNA(Gln) <=> AMP + Diphosphate + Glutaminyl-tRNA (R03652, EC 6.1.1.18). Catalysed by glutaminyl-tRNA synthetase: Psyr_1734.
  Aminoacetone <=> Methylglyoxal. Aminoacetone + H2O + Oxygen <=> Methylglyoxal + Ammonia + Hydrogen peroxide (R02529, EC 1.4.3.4). Catalysed by monoamine oxidase: Psyr_0455, Psyr_2888.
  Phylloquinone <=> Phylloquinol. Phylloquinone + NADH + H+ <=> Phylloquinol + NAD+ (R03816, EC 1.6.5.2). Catalysed by NAD(P)H dehydrogenase (quinone): Psyr_0122, Psyr_3662, Psyr_3797; NAD(P)H dehydrogenase (quinone): Psyr_3703; NAD(P)H dehydrogenase (quinone): Psyr_2311.
  Glutaminyl-tRNA <=> L-Glutamyl-tRNA(Gln). Glutaminyl-tRNA + L-Glutamate + Orthophosphate + ADP <=> L-Glutamyl-tRNA(Gln) + L-Glutamine + ATP + H2O (R03905, EC 6.3.5.7). Catalysed by aspartyl-tRNA(Asn)/glutamyl-tRNA(Gln) amidotransferase subunit A: Psyr_3058, Psyr_3938, Psyr_4165; aspartyl-tRNA(Asn)/glutamyl-tRNA(Gln) amidotransferase subunit B: Psyr_4166; aspartyl-tRNA(Asn)/glutamyl-tRNA(Gln) amidotransferase subunit C: Psyr_4164.
  3'-CMP <=> Cytidine. 3'-CMP + H2O <=> Cytidine + Orthophosphate (R02370, EC 3.1.3.6). Catalysed by 5'/3'-nucleotidase: Psyr_1371.
  2-Hydroxyglutarate <=> 2-Hydroxyglutaryl-CoA. Acetyl-CoA + 2-Hydroxyglutarate <=> Acetate + 2-Hydroxyglutaryl-CoA (R04000, EC 2.8.3.12). Catalysed by glutaconate CoA-transferase, subunit A: Psyr_4013; glutaconate CoA-transferase, subunit B: Psyr_4012.
  3-Hydroxyisovaleryl-CoA <=> 3-Methylcrotonyl-CoA. 3-Hydroxyisovaleryl-CoA <=> 3-Methylcrotonyl-CoA + H2O (R04137, EC 4.2.1.17). Catalysed by enoyl-CoA hydratase: Psyr_3030; 3-hydroxyacyl-CoA dehydrogenase / enoyl-CoA hydratase / 3-hydroxybutyryl-CoA epimerase / enoyl-CoA isomerase: Psyr_3290.
  (2S,3S)-3-Hydroxy-2-methylbutanoyl-CoA <=> 2-Methylacetoacetyl-CoA. (2S,3S)-3-Hydroxy-2-methylbutanoyl-CoA + NAD+ <=> 2-Methylacetoacetyl-CoA + NADH + H+ (R04203, EC 1.1.1.35). Catalysed by 3-hydroxyacyl-CoA dehydrogenase / enoyl-CoA hydratase / 3-hydroxybutyryl-CoA epimerase / enoyl-CoA isomerase: Psyr_3290.
  (2S,3S)-3-Hydroxy-2-methylbutanoyl-CoA <=> 2-Methylbut-2-enoyl-CoA. (2S,3S)-3-Hydroxy-2-methylbutanoyl-CoA <=> 2-Methylbut-2-enoyl-CoA + H2O (R04204, EC 4.2.1.17). Catalysed by enoyl-CoA hydratase: Psyr_3030; 3-hydroxyacyl-CoA dehydrogenase / enoyl-CoA hydratase / 3-hydroxybutyryl-CoA epimerase / enoyl-CoA isomerase: Psyr_3290.
  2-Methylbut-2-enoyl-CoA <=> (S)-2-Methylbutanoyl-CoA. (S)-2-Methylbutanoyl-CoA + Acceptor <=> 2-Methylbut-2-enoyl-CoA + Reduced acceptor (R03172, EC 1.3.8.7). Catalysed by acyl-CoA dehydrogenase: Psyr_2176, Psyr_2474.
  5-Hydroxyindoleacetaldehyde <=> 5-Hydroxyindoleacetate. 5-Hydroxyindoleacetaldehyde + NAD+ + H2O <=> 5-Hydroxyindoleacetate + H+ + NADH (R04903, EC 1.2.1.3). Catalysed by aldehyde dehydrogenase (NAD+): Psyr_3402, Psyr_3524.
  5-Hydroxykynurenamine <=> 4,6-Dihydroxyquinoline. 5-Hydroxykynurenamine + H2O + Oxygen <=> 4,6-Dihydroxyquinoline + Ammonia + Hydrogen peroxide + H2O (R04908, EC 1.4.3.4). Catalysed by monoamine oxidase: Psyr_0455, Psyr_2888.
  L-Selenocystathionine <=> Selenohomocysteine. L-Selenocystathionine + H2O <=> Selenohomocysteine + Ammonia + Pyruvate (R04941, EC 4.4.1.13). Catalysed by cysteine-S-conjugate beta-lyase: Psyr_0607.
  Selenohomocysteine <=> L-Selenomethionine. Selenohomocysteine + 5-Methyltetrahydropteroyltri-L-glutamate <=> L-Selenomethionine + Tetrahydropteroyltri-L-glutamate (R09365, EC 2.1.1.13, 2.1.1.14). Catalysed by 5-methyltetrahydrofolate--homocysteine methyltransferase: Psyr_2464; 5-methyltetrahydropteroyltriglutamate--homocysteine methyltransferase: Psyr_2855.
  L-Selenomethionine <=> Selenomethionyl-tRNA(Met). ATP + L-Selenomethionine + tRNA(Met) <=> AMP + Diphosphate + Selenomethionyl-tRNA(Met) (R04773, EC 6.1.1.10). Catalysed by methionyl-tRNA synthetase: Psyr_2749, Psyr_3886.
  Guanosine 3'-phosphate <=> Guanosine. Guanosine 3'-phosphate + H2O <=> Guanosine + Orthophosphate (R02148, EC 3.1.3.6). Catalysed by 5'/3'-nucleotidase: Psyr_1371.
  trans-3-Chloroacrylic acid <=> trans-3-Chloroallyl aldehyde. trans-3-Chloroallyl aldehyde + H2O <=> trans-3-Chloroacrylic acid + 2 H+ (R05237, EC 1.2.1.3). Catalysed by aldehyde dehydrogenase (NAD+): Psyr_3402, Psyr_3524.
  trans-3-Chloroallyl aldehyde <=> trans-3-Chloro-2-propene-1-ol. trans-3-Chloro-2-propene-1-ol + NAD+ <=> trans-3-Chloroallyl aldehyde + NADH + H+ (R05233, EC 1.1.1.1). Catalysed by S-(hydroxymethyl)glutathione dehydrogenase / alcohol dehydrogenase: Psyr_1367, Psyr_2956; alcohol dehydrogenase: Psyr_3987.
  cis-3-Chloroacrylic acid <=> cis-3-Chloroallyl aldehyde. cis-3-Chloroallyl aldehyde + H2O <=> cis-3-Chloroacrylic acid + 2 H+ (R05238, EC 1.2.1.3). Catalysed by aldehyde dehydrogenase (NAD+): Psyr_3402, Psyr_3524.
  cis-3-Chloroallyl aldehyde <=> cis-3-Chloro-2-propene-1-ol. cis-3-Chloro-2-propene-1-ol + NAD+ <=> cis-3-Chloroallyl aldehyde + NADH + H+ (R05234, EC 1.1.1.1). Catalysed by S-(hydroxymethyl)glutathione dehydrogenase / alcohol dehydrogenase: Psyr_1367, Psyr_2956; alcohol dehydrogenase: Psyr_3987.
  Chloroacetic acid <=> Chloroacetaldehyde. Chloroacetaldehyde + NAD+ + H2O <=> Chloroacetic acid + NADH + H+ (R05286, EC 1.2.1.3). Catalysed by aldehyde dehydrogenase (NAD+): Psyr_3402, Psyr_3524.
  Chloroacetic acid <=> Glycolate. Chloroacetic acid + H2O <=> Glycolate + Hydrochloric acid (R05287, EC 3.8.1.2). Catalysed by 2-haloacid dehalogenase: Psyr_0159, Psyr_1791.
  cis-2-Chloro-4-carboxymethylenebut-2-en-1,4-olide <=> 2-Chloromaleylacetate. cis-2-Chloro-4-carboxymethylenebut-2-en-1,4-olide + H2O <=> 2-Chloromaleylacetate (R05511, EC 3.1.1.45). Catalysed by carboxymethylenebutenolidase: Psyr_2534.
  Biuret <=> Urea-1-carboxylate. Biuret + H2O <=> Urea-1-carboxylate + Ammonia (R05563, EC 3.5.1.84). Catalysed by biuret amidohydrolase: Psyr_1165.
  D-Galactarate <=> 5-Dehydro-4-deoxy-D-glucarate. D-Galactarate <=> 5-Dehydro-4-deoxy-D-glucarate + H2O (R05608, EC 4.2.1.42). Catalysed by galactarate dehydratase: Psyr_4225.
  Cobalt-precorrin 3 <=> Cobalt-precorrin 4. Cobalt-precorrin 3 + S-Adenosyl-L-methionine <=> Cobalt-precorrin 4 + S-Adenosyl-L-homocysteine (R05809, EC 2.1.1.131). Catalysed by cobalt-precorrin 5A hydrolase / cobalt-factor III methyltransferase / precorrin-3B C17-methyltransferase: Psyr_4414.
  L-Allothreonine <=> Glycine. L-Allothreonine <=> Glycine + Acetaldehyde (R06171, EC 4.1.2.48). Catalysed by threonine aldolase: Psyr_3557, Psyr_4766.
  (R,R)-Tartaric acid <=> 2-Hydroxy-3-oxosuccinate. (R,R)-Tartaric acid + NAD+ <=> 2-Hydroxy-3-oxosuccinate + NADH + H+ (R06180, EC 1.1.1.93). Catalysed by tartrate dehydrogenase/decarboxylase / D-malate dehydrogenase: Psyr_2396.
  4-Fluoromuconolactone <=> 2-Maleylacetate. 4-Fluoromuconolactone + H2O <=> 2-Maleylacetate + Hydrofluoric acid (R08121, EC 3.1.1.45). Catalysed by carboxymethylenebutenolidase: Psyr_2534.
  1D-chiro-Inositol <=> 1-Keto-D-chiro-inositol. 1D-chiro-Inositol + NAD+ <=> 1-Keto-D-chiro-inositol + NADH + H+ (R09951, EC 1.1.1.369). Catalysed by myo-inositol 2-dehydrogenase / D-chiro-inositol 1-dehydrogenase: Psyr_3268.
  1-Keto-D-chiro-inositol <=> 2,4,6/3,5-Pentahydroxycyclohexanone (R09952, EC 5.3.99.11). Catalysed by 2-keto-myo-inositol isomerase: Psyr_3270.
  Linamarin <=> Acetone cyanohydrin. Linamarin + H2O <=> Acetone cyanohydrin + beta-D-Glucose (R10040, EC 3.2.1.21). Catalysed by beta-glucosidase: Psyr_1781, Psyr_3035, Psyr_3153, Psyr_3993.
  Biotin sulfoxide <=> Biotin. Biotin sulfoxide + NADPH + H+ <=> Biotin + NADP+ + H2O (R10127, EC 1.-.-.-). Catalysed by biotin/methionine sulfoxide reductase: Psyr_3605.
  L-Allothreonine <=> L-2-Amino-3-oxobutanoic acid. L-Allothreonine + NADP+ <=> L-2-Amino-3-oxobutanoic acid + NADPH + H+ (R10851, EC 1.1.1.381). Catalysed by 3-hydroxy acid dehydrogenase / malonic semialdehyde reductase: Psyr_0602.
  (S)-2-Aminobutanoate <=> 2-Oxobutanoate. (S)-2-Aminobutanoate + 2-Oxoglutarate <=> 2-Oxobutanoate + L-Glutamate (R10991, EC 2.6.1.42). Catalysed by branched-chain amino acid aminotransferase: Psyr_1148.
  (S)-2-Aminobutanoate <=> gamma-L-Glutamyl-L-2-aminobutyrate. ATP + L-Glutamate + (S)-2-Aminobutanoate <=> ADP + Orthophosphate + gamma-L-Glutamyl-L-2-aminobutyrate (R10993, EC 6.3.2.2). Catalysed by glutamate---cysteine ligase: Psyr_0255.
  gamma-L-Glutamyl-L-2-aminobutyrate <=> Ophthalmate. ATP + gamma-L-Glutamyl-L-2-aminobutyrate + Glycine <=> ADP + Orthophosphate + Ophthalmate (R10994, EC 6.3.2.3). Catalysed by glutathione synthase: Psyr_0487.
  H. pylori KDO2-lipid IVA <=> Stearoyl-KDO2-lipid IVA. Octadecanoyl-[acyl-carrier protein] + H. pylori KDO2-lipid IVA <=> Stearoyl-KDO2-lipid IVA + Acyl-carrier protein (R12193, EC 2.3.1.-). Catalysed by Kdo2-lipid IVA lauroyltransferase/acyltransferase: Psyr_0014, Psyr_1614.
  Acyl-[acyl-carrier protein] <=> Acyl phosphate. Acyl-[acyl-carrier protein] + Orthophosphate <=> Acyl phosphate + Acyl-carrier protein (R12240, EC 2.3.1.274). Catalysed by phosphate acyltransferase: Psyr_1645.
  Daidzin <=> Daidzein. Daidzin + H2O <=> Daidzein + beta-D-Glucose (R13051, EC 3.2.1.21). Catalysed by beta-glucosidase: Psyr_1781, Psyr_3035, Psyr_3153, Psyr_3993.
  Triuret <=> 1-Carboxybiuret. Triuret + H2O <=> 1-Carboxybiuret + Ammonia (R13636, EC 3.5.2.-). Catalysed by triuret hydrolase: Psyr_1163.
  Acyl-[acyl-carrier protein] + Malonyl-[acyl-carrier protein] <=> 3-Oxoacyl-[acyl-carrier protein] + CO2 + Acyl-carrier protein (R02768, EC 2.3.1.179, 2.3.1.41). Catalysed by 3-oxoacyl-[acyl-carrier-protein] synthase I: Psyr_0425, Psyr_2019; 3-oxoacyl-[acyl-carrier-protein] synthase II: Psyr_0422, Psyr_1649.

[Other genes on the map]
  Psyr_3413: Cytochrome c oxidase cbb3-type, subunit I [K00404; EC 7.1.1.9]
  Psyr_3414: cytochrome c oxidase cbb3-type subunit II [K00405]
  Psyr_3416: cytochrome c oxidase cbb3-type subunit III [K00406]
  Psyr_3415: cytochrome c oxidase cbb3-type subunit IV [K00407]
  Psyr_0087: Fatty acid desaturase [K00507; EC 1.14.19.1]
  Psyr_5127: F-type H+-transporting ATPase subunit a [K02108]
  Psyr_5125: F-type H+-transporting ATPase subunit b [K02109]
  Psyr_5126: F-type H+-transporting ATPase subunit c [K02110]
  Psyr_5123: ATP synthase F1, alpha subunit [K02111; EC 7.1.2.2, 7.2.2.1]
  Psyr_5121: ATP synthase F1, beta subunit [K02112; EC 7.1.2.2, 7.2.2.1]
  Psyr_5124: F-type H+-transporting ATPase subunit delta [K02113]
  Psyr_5120: F-type H+-transporting ATPase subunit epsilon [K02114]
  Psyr_5122: F-type H+-transporting ATPase subunit gamma [K02115]
  Psyr_0285: cytochrome c oxidase assembly protein subunit 11 [K02258]
  Psyr_1143: cytochrome o ubiquinol oxidase subunit III [K02299]
  Psyr_1144: cytochrome o ubiquinol oxidase subunit IV [K02300]
  Psyr_0521: Glycosyl transferase, family 9 [K02841; EC 2.4.99.23]
  Psyr_0520: Glycosyl transferase, family 9 [K02843; EC 2.4.99.24]
  Psyr_0522: UDP-glucose:(heptosyl)LPS alpha-1,3-glucosyltransferase [K02844; EC 2.4.1.-]
  Psyr_0523: Lipopolysaccharide kinase [K02848; EC 2.7.1.235]
  Psyr_4108: peptidoglycan synthetase FtsI [K03587; EC 3.4.16.4]
  Psyr_4743: Glycosyl transferase, family 51 [K03814; EC 2.4.99.28]
  Psyr_2708: Rieske [2Fe-2S] region [K03862; EC 1.14.13.82]
  Psyr_2709: vanillate monooxygenase ferredoxin subunit [K03863]
  Psyr_0790: FAD-dependent pyridine nucleotide-disulfide oxidoreductase [K03885; EC 1.6.5.9]
  Psyr_0842: Peptidoglycan glycosyltransferase [K05365; EC 2.4.99.28, 3.4.16.4]
  Psyr_0402: Peptidoglycan glycosyltransferase [K05366; EC 2.4.99.28, 3.4.16.4]
  Psyr_4387: Glycosyl transferase, family 51:Penicillin-binding protein, transpeptidase:Penicillin-binding, C-terminal [K05367; EC 2.4.99.28]
  Psyr_2313: peptidoglycan glycosyltransferase / cell elongation-specific peptidoglycan D,D-transpeptidase [K05515; EC 3.4.16.4]
  Psyr_4365: cell elongation-specific peptidoglycan D,D-transpeptidase / peptidoglycan glycosyltransferase [K05515; EC 3.4.16.4]
  Psyr_4361: penicillin-binding protein 6, Serine peptidase, MEROPS family S11 [K07258; EC 3.4.16.4]
  Psyr_2111: Peptidase S13, D-Ala-D-Ala carboxypeptidase C [K07259; EC 3.4.16.4, 3.4.21.-]
  Psyr_1880: cytochrome c [K08738]
  Psyr_2746: L-lysine 6-monooxygenase, putative [K10531; EC 1.14.13.195, 1.14.13.196]
  Psyr_3113: N-acylglucosamine 2-epimerase [K18479; EC 5.3.1.31]
  Psyr_4738: phosphoethanolamine/phosphocholine phosphatase [K21830; EC 3.1.3.75]

[Modules complete in this genome]
  Valine/isoleucine biosynthesis, pyruvate => valine / 2-oxobutanoate => isoleucine (M00019)
  Serine biosynthesis, glycerate-3P => serine (M00020)
  Cysteine biosynthesis, serine => cysteine (M00021)
  Shikimate pathway, phosphoenolpyruvate + erythrose-4P => chorismate (M00022)
  Tryptophan biosynthesis, chorismate => tryptophan (M00023)
  Phenylalanine biosynthesis, chorismate => phenylpyruvate => phenylalanine (M00024)
  Riboflavin biosynthesis, plants and bacteria, GTP => riboflavin/FMN/FAD (M00125)
  Tetrahydrofolate biosynthesis, GTP => THF (M00126)
  Histidine biosynthesis, PRPP => histidine (M00026)
  Ornithine biosynthesis, glutamate => ornithine (M00028)
  De novo purine biosynthesis, PRPP + glutamine => IMP (M00048)
  Adenine ribonucleotide biosynthesis, IMP => ADP,ATP (M00049)
  Guanine ribonucleotide biosynthesis, IMP => GDP,GTP (M00050)
  Pyrimidine ribonucleotide biosynthesis, UMP => UDP/UTP,CDP/CTP (M00052)
  Cytochrome c oxidase, cbb3-type (M00156)
  Polyamine biosynthesis, arginine => ornithine => putrescine (M00134)
  Deoxyribonucleotide biosynthesis, ADP/GDP/CDP/UDP => dATP/dGTP/dCTP/dUTP (M00053)
  Methionine salvage pathway (M00034)
  Tyrosine biosynthesis, chorismate => arogenate => tyrosine (M00040)
  beta-Oxidation, acyl-CoA synthesis (M00086)
  CMP-KDO biosynthesis, ribulose-5P => CMP-KDO (M00063)
  Histidine degradation, histidine => N-formiminoglutamate => glutamate (M00045)
  NADH:quinone oxidoreductase, prokaryotes (M00144)
  Succinate dehydrogenase, prokaryotes (M00149)
  Citrate cycle, first carbon oxidation, oxaloacetate => 2-oxoglutarate (M00010)
  Citrate cycle, second carbon oxidation, 2-oxoglutarate => oxaloacetate (M00011)
  Glycolysis, core module involving three-carbon compounds (M00002)
  Gluconeogenesis, oxaloacetate => fructose-6P (M00003)
  Pentose phosphate pathway (Pentose phosphate cycle) (M00004)
  PRPP biosynthesis, ribose-5P => PRPP (M00005)
  Pentose phosphate pathway, oxidative phase, glucose-6P => ribulose-5P (M00006)
  NAD biosynthesis, aspartate => quinolinate => NAD (M00115)
  Ubiquinone biosynthesis, prokaryotes, chorismate (+ polyprenyl-PP) => ubiquinol (M00117)
  Glutathione biosynthesis, glutamate => glutathione (M00118)
  Pentose phosphate pathway, non-oxidative phase, fructose-6P => ribose-5P (M00007)
  Entner-Doudoroff pathway, glucose-6P => glyceraldehyde-3P + pyruvate (M00008)
  Citrate cycle (TCA cycle, Krebs cycle) (M00009)
  Proline biosynthesis, glutamate => proline (M00015)
  Lysine biosynthesis, succinyl-DAP pathway, aspartate => lysine (M00016)
  Threonine biosynthesis, aspartate => homoserine => threonine (M00018)
  Coenzyme A biosynthesis, pantothenate => CoA (M00120)
  Heme biosynthesis, plants and bacteria, glutamate => heme (M00121)
  Cobalamin biosynthesis, cobyrinate a,c-diamide => cobalamin (M00122)
  Biotin biosynthesis, pimeloyl-ACP/CoA => biotin (M00123)
  Pyridoxal phosphate biosynthesis, erythrose-4P => pyridoxal-P (M00124)
  Assimilatory sulfate reduction, sulfate => H2S (M00176)
  Purine degradation, xanthine => urea (M00546)
  UDP-Glc biosynthesis, Glc => UDP-Glc (M00549)
  Galactonate degradation, De Ley-Doudoroff pathway, galactonate => glycerate-3P (M00552)
  Betaine biosynthesis, choline => betaine (M00555)
  Glycine cleavage system (M00621)
  Und-P-alpha-L-Ara4N biosynthesis, UDP-Glc => UDP-L-Ara4FN => Und-P-alpha-L-Ara4N (M00761)
  Cytochrome o ubiquinol oxidase (M00417)
  Isoleucine biosynthesis, threonine => 2-oxobutanoate => isoleucine (M00570)
  Pimeloyl-ACP biosynthesis, BioC-BioH pathway, malonyl-ACP => pimeloyl-ACP (M00572)
  F-type ATPase, prokaryotes and chloroplasts (M00157)
  Leucine biosynthesis, 2-oxoisovalerate => 2-oxoisocaproate (M00432)
  Fatty acid biosynthesis, initiation (M00082)
  Fatty acid biosynthesis, elongation (M00083)
  Pyruvate oxidation, pyruvate => acetyl-CoA (M00307)
  beta-Oxidation (M00087)
  Phosphatidylethanolamine (PE) biosynthesis, PA => PS => PE (M00093)
  Arginine biosynthesis, ornithine => arginine (M00844)
  Siroheme biosynthesis, glutamyl-tRNA => siroheme (M00846)
  dTDP-L-Rha biosynthesis, Glc-1P => dTDP-L-Rha (M00793)
  Arginine succinyltransferase pathway, arginine => glutamate (M00879)
  Lipoic acid biosynthesis, plants and bacteria, octanoyl-ACP => dihydrolipoyl-E2/H (M00881)
  Molybdenum cofactor biosynthesis, GTP => molybdenum cofactor (M00880)
  Pyrimidine deoxyribonucleotide biosynthesis, UDP => dTTP (M00938)
  Pyrimidine degradation, uracil => 3-hydroxypropanoate (M00939)
  Betaine degradation, bacteria, betaine => pyruvate (M00975)
  Proline degradation, proline => glutamate (M00970)
  Lysine degradation, bacteria, L-lysine => glutarate => succinate/acetyl-CoA (M00957)
  Guanine ribonucleotide degradation, GMP => Urate (M00959)
  UDP-GlcNAc biosynthesis, prokaryotes, Fru-6P => UDP-GlcNAc (M00909)
  Adenine ribonucleotide degradation, AMP => Urate (M00958)
  UDP-MurNAc biosynthesis, Fru-6P => UDP-MurNAc (M00995)
  PreQ1 biosynthesis, GTP => 7-Aminomethyl-7-deazaguanine (M00988)
  Achromobactin biosynthesis, serine + citrate => achromobactin (M01058)
  UDP-GlcA/GalA biosynthesis, UDP-Glc => UDP-GlcA => UDP-GalA (M00999)
  UDP-QuiNAc biosynthesis, UDP-GlcNAc => UDP-QuiNAc (M01009)
  UDP-MurNAc biosynthesis, anhMurNAc => UDP-MurNAc (M00996)
  UDP-Galf biosynthesis, UDP-Glc => UDP-Galf (M01004)
  Methylcitrate cycle (M00982)
  GDP-Man biosynthesis, Fru-6P => GDP-Man (M01000)
  GDP-6-deoxy-Tal biosynthesis, GDP-Man => GDP-6-deoxy-Tal (M01019)

[Related pathways]
  Glycolysis / Gluconeogenesis; Citrate cycle (TCA cycle); Pentose phosphate pathway; Pentose and glucuronate interconversions; Fructose and mannose metabolism; Galactose metabolism; Ascorbate and aldarate metabolism; Fatty acid biosynthesis; Fatty acid degradation; Ubiquinone and other terpenoid-quinone biosynthesis; Oxidative phosphorylation; Arginine biosynthesis; Purine metabolism; Pyrimidine metabolism; Alanine, aspartate and glutamate metabolism; Glycine, serine and threonine metabolism; Monobactam biosynthesis; Cysteine and methionine metabolism; Valine, leucine and isoleucine degradation; Valine, leucine and isoleucine biosynthesis; Lysine biosynthesis; Lysine degradation; Arginine and proline metabolism; Carbapenem biosynthesis; Histidine metabolism; Tyrosine metabolism; Phenylalanine metabolism; Chlorocyclohexane and chlorobenzene degradation; Benzoate degradation; Fluorobenzoate degradation; Tryptophan metabolism; Phenylalanine, tyrosine and tryptophan biosynthesis; Novobiocin biosynthesis; beta-Alanine metabolism; Taurine and hypotaurine metabolism; Phosphonate and phosphinate metabolism; Selenocompound metabolism; Cyanoamino acid metabolism; D-Amino acid metabolism; Glutathione metabolism; Starch and sucrose metabolism; Amino sugar and nucleotide sugar metabolism; Streptomycin biosynthesis; Polyketide sugar unit biosynthesis; Acarbose and validamycin biosynthesis; Lipopolysaccharide biosynthesis; O-Antigen nucleotide sugar biosynthesis; Exopolysaccharide biosynthesis; Peptidoglycan biosynthesis; Teichoic acid biosynthesis; Glycerolipid metabolism; Inositol phosphate metabolism; Glycerophospholipid metabolism; alpha-Linolenic acid metabolism; Pyruvate metabolism; Xylene degradation; Toluene degradation; Chloroalkane and chloroalkene degradation; Naphthalene degradation; Aminobenzoate degradation; Glyoxylate and dicarboxylate metabolism; Nitrotoluene degradation; Propanoate metabolism; Styrene degradation; Butanoate metabolism; C5-Branched dibasic acid metabolism; One carbon pool by folate; Methane metabolism; Carbon fixation by Calvin cycle; Other carbon fixation pathways; Thiamine metabolism; Riboflavin metabolism; Vitamin B6 metabolism; Nicotinate and nicotinamide metabolism; Pantothenate and CoA biosynthesis; Biotin metabolism; Lipoic acid metabolism; Folate biosynthesis; Atrazine degradation; Porphyrin metabolism; Terpenoid backbone biosynthesis; Pinene, camphor and geraniol degradation; Nitrogen metabolism; Sulfur metabolism; Caprolactam degradation; Degradation of flavonoids; Biosynthesis of various alkaloids; Biosynthesis of various other secondary metabolites; Biosynthesis of various antibiotics; Biosynthesis of various plant secondary metabolites; Biosynthesis of unsaturated fatty acids
